Exopolysaccharide biosynthesis - Sphingopyxis macrogoltabida EY-1
KEGG pathway smag00543
Organism: Sphingopyxis macrogoltabida EY-1 (Prokaryotes > Bacteria > Alphaproteobacteria > Sphingopyxis)
Derived from the reference map by orthology, which does not show that the pathway is active here.
Class: Metabolism > Glycan biosynthesis and metabolism

Extracellular polysaccharides or exopolysaccharides (EPS) are diverse macromolecules synthesized by microorganisms and secreted into the surrounding environment. Major parts of biofilms for bacterial communities are formed by exopolysaccharides, such as colonic acid, alginate, Psl polysaccharide, poly-N-acetyl-glucosamine and vibrio polysaccharide. Other examples of EPSs include amylovoran and stewartan in plant-pathogenic bacteria, as well as industrially used xanthan.

Genes:
  AN936_10155: serine acetyltransferase [K00640; EC 2.3.1.30]
